SRR9206270.asm1 (Gibbons-Lab/2021_microbiome_course_data): Pyruvate metabolism
Organism: an organism or community that the file does not name
20 reactions and 25 genes.
The model file names no subsystems; reactions are grouped by the subsystem or pathway that their identifiers have in BiGG, VMH, KEGG or MetaCyc, so a group may be only a fragment of its pathway.

1. AADb
   Acetate + ATP <-> Acetyl-adenylate + Diphosphate  (cytosol)
   Genes: k141_14_76

2. AADa
   Acetyl-adenylate + Coenzyme A <-> Acetyl-CoA + AMP  (cytosol)
   Genes: k141_14_76

3. Acetaldehyde dehydrogenase (acetylating) (ACALD), EC 1.2.1.10
   Acetaldehyde + Coenzyme A + Nicotinamide adenine dinucleotide <-> Acetyl-CoA + H+ + Nicotinamide adenine dinucleotide - reduced  (cytosol)
   Genes: k141_14_89

4. Phosphotransacetylase (PTAr), EC 2.3.1.8
   Acetyl-CoA + Phosphate <-> Acetyl phosphate + Coenzyme A  (cytosol)
   Genes: k141_68_8 or k141_85_187

5. Acetate kinase (ACKr), EC 2.7.2.1, 2.7.2.15
   Acetate + ATP <-> Acetyl phosphate + ADP  (cytosol)
   Genes: k141_58_104 or k141_85_188

6. Succinyl-CoA:acetate CoA transferase (SUCOAACTr), EC 2.8.3.18
   Acetate + Succinyl-CoA <-> Acetyl-CoA + Succinate  (cytosol)
   Genes: k141_71_11

7. 2-alpha-Hydroxyethylthiamine diphosphate lipoamide (ACLS_d)
   Hydroxy ethyl Thiamin diphosphate + Lipoamide <-> S-Acetyldihydrolipoamide + Thiamine diphosphate  (cytosol)
   Genes: k141_37_30

8. Acetyl-CoA synthetase (ACS), EC 6.2.1.1
   Acetate + ATP + Coenzyme A -> Acetyl-CoA + AMP + Diphosphate  (cytosol)
   Genes: k141_14_76

9. Aldose reductase (acetol) (ALR3)
   Acetol cytosol + H+ + Nicotinamide adenine dinucleotide phosphate - reduced -> (S)-Propane-1,2-diol + Nicotinamide adenine dinucleotide phosphate  (cytosol)
   Genes: k141_32_128

10. D-Lactaldehyde NAD+ oxidoreductase (glutathione-formylating) (LALDO)
   Reduced glutathione + D-Lactaldehyde + Nicotinamide adenine dinucleotide <-> H+ + (R)-S-Lactoylglutathione + Nicotinamide adenine dinucleotide - reduced  (cytosol)

11. Lactate racemase (LacR), EC 5.1.2.1
   L-Lactate <-> D-Lactate  (cytosol)

12. D-lactate dehydrogenase (LDH_D), EC 1.1.1.28
   D-Lactate + Nicotinamide adenine dinucleotide <-> H+ + Nicotinamide adenine dinucleotide - reduced + Pyruvate  (cytosol)
   Genes: k141_120_57 or k141_42_64

13. Pyruvate formate lyase (PFL), EC 2.3.1.54
   Coenzyme A + Pyruvate -> Acetyl-CoA + Formate  (cytosol)
   Genes: k141_26_17 or k141_87_144 or (k141_26_17 and k141_26_18) or (k141_87_144 and k141_87_145)

14. Pyruvate flavodoxin oxidoreductase (PFOR), EC 1.2.7.-, 1.2.7.1
   Coenzyme A + Flavodoxin (oxidized) - obsolete + H+ + Pyruvate -> Acetyl-CoA + CO2 + Flavodoxin (reduced) - obsolete  (cytosol)
   Genes: (k141_122_9 and k141_16_31) or (k141_122_9 and k141_37_31)

15. Pyruvate oxidase (PYROX_1)
   H+ + O2 + Phosphate + Pyruvate -> Acetyl phosphate + CO2 + Hydrogen peroxide  (cytosol)
   Genes: k141_19_43

16. Sodium transport out via ABC system (NAabcO), EC 3.6.3.15, 3.6.3.7
   ATP [cytosol] + H2O [cytosol] + Sodium [cytosol] -> ADP [cytosol] + H+ [cytosol] + Sodium [extracellular space] + Phosphate [cytosol]
   Genes: k141_22_245 or (k141_1_8 and k141_1_9)

17. Oxaloacetate decarboxylase (OAADC), EC 1.1.1.38, 1.1.1.40, 4.1.1.3
   H+ + Oxaloacetate -> CO2 + Pyruvate  (cytosol)
   Genes: k141_68_8 or k141_98_30

18. Oxaloacetate decarboxylase sodium pump (OAADCS)
   H+ [cytosol] + 2 Sodium [cytosol] + Oxaloacetate [cytosol] -> CO2 [cytosol] + 2 Sodium [periplasm] + Pyruvate [cytosol]
   Genes: k141_76_24 and k141_98_30

19. Alcohol dehydrogenase  reverse rxn  acetaldehyde   ethanol (ALCD2ir), EC 1.1.1.1, 1.1.1.71
   Acetaldehyde + H+ + Nicotinamide adenine dinucleotide - reduced <-> Ethanol + Nicotinamide adenine dinucleotide  (cytosol)
   Genes: k141_101_4 or k141_14_89

20. Alcohol dehydrogenase (ethanol) (ALCD2x), EC 1.1.1.1, 1.1.1.71
   Ethanol + Nicotinamide adenine dinucleotide <-> Acetaldehyde + H+ + Nicotinamide adenine dinucleotide - reduced  (cytosol)
   Genes: k141_101_4 or k141_14_89